Ascorbate and aldarate metabolism in Pusillimonas sp. (strain T7-7)
Subsystem of Path2Models BMID000000140593, a genome-scale metabolic model of Pusillimonas sp. (strain T7-7). It holds 7 reactions and 8 genes.
The model assigns no subsystems; reactions are grouped by the KEGG pathway of their KEGG reaction, so a group may be only a fragment of its pathway. Arrows are two-way because the pipeline did not curate directions.

reaction | equation | compartment | EC | gene rule | PMID
2,5-dioxopentanoate:NADP+ 5-oxidoreductase | H2O + NADP(+) + 2,5-dioxopentanoate <=> 2 H(+) + 2-oxoglutarate + NADPH | intracellular | 1.2.1.-, 1.2.1.26, 1.2.1.3 | PT7_1581 or PT7_1592 or PT7_1603 or PT7_2456 | -
R07671 | ascorbate + Protein N(pi)-phospho-L-histidine <=> Protein histidine + L-ascorbate-6-phosphate | intracellular | 2.7.1.69 | PT7_1274 | -
D-Glucarate hydro-lyase | H2O + 5-dehydro-4-deoxy-D-glucarate(2-) <=> D-glucarate | intracellular | 4.2.1.40 | PT7_0673 | -
D-glucarate hydro-lyase | H2O + 2-dehydro-3-deoxy-D-glucarate(2-) <=> D-glucarate | intracellular | 4.2.1.40 | PT7_0673 | -
D-Glucuronolactone:NAD+ oxidoreductase | 3 H(+) + NADH(2-) + D-glucarate <=> D-glucurono-6,3-lactone + 2 H2O + NAD(+) | intracellular | 1.2.1.3 | PT7_1581 or PT7_1592 or PT7_1603 or PT7_2456 | -
UDP-glucose:NAD+ 6-oxidoreductase | H2O + UDP-D-glucose(2-) + 2 NAD(+) <=> 3 H(+) + 2 NADH(2-) + UDP-alpha-D-glucuronate(3-) | intracellular | 1.1.1.22 | PT7_0556 | -
galactarate hydro-lyase (5-dehydro-4-deoxy-D-glucarate-forming) | H2O + 5-dehydro-4-deoxy-D-glucarate(2-) <=> D-galactarate | intracellular | 4.2.1.42 | PT7_3605 | -

Genes: PT7_0556, PT7_1581, PT7_1592, PT7_1603, PT7_2456, PT7_1274, PT7_0673, PT7_3605